Glyoxylate and dicarboxylate metabolism in Bacteroidales bacterium UBA4298
Subsystem of 1950563.0 (lanl/friendlyNets), a genome-scale metabolic model of Bacteroidales bacterium UBA4298. It holds 5 reactions and 5 genes.
The model file names no subsystems; reactions are grouped by the subsystem or pathway that their identifiers have in BiGG, VMH, KEGG or MetaCyc, so a group may be only a fragment of its pathway.

1. hydroxypyruvate aldose-ketose-isomerase (rxn01015_c0), EC 5.3.1.22
   Hydroxypyruvate <-> Tartronate semialdehyde  (cytosol)
   Genes: MDA3821048.1

2. hydrogen-peroxide:hydrogen-peroxide oxidoreductase (rxn00006_c0), EC 1.11.1.21, 1.11.1.6
   2 H2O + O2 -> 2 H2O2  (cytosol)
   Genes: MDA3822218.1

3. 4-hydroxy-2-oxoglutarate glyoxylate-lyase (pyruvate-forming) (rxn00328_c0), EC 4.1.3.16, 4.1.3.42
   4-Hydroxy-2-oxoglutarate <-> Pyruvate + Glyoxalate  (cytosol)
   Genes: MDA3822013.1 and MDA3822013.1

4. Formate:NAD+ oxidoreductase (rxn00371_c0), EC 1.17.1.9, 1.2.1.2
   NAD + Formate -> NADH + CO2  (cytosol)
   Genes: MDA3821854.1

5. 2-Phosphoglycolate phosphohydrolase (rxn00980_c0), EC 3.1.3.18
   2-Phosphoglycolate + H2O -> Glycolate + Phosphate  (cytosol)
   Genes: MDA3822177.1

Genes: MDA3821048.1, MDA3822218.1, MDA3822013.1, MDA3821854.1, MDA3822177.1